2576376.3 (emmamglass/PATHGENN): Streptomycin biosynthesis
Organism: Streptococcus sp. 1643
3 reactions and 6 genes.
The model file names no subsystems; reactions are grouped by the subsystem or pathway that their identifiers have in BiGG, VMH, KEGG or MetaCyc, so a group may be only a fragment of its pathway.
The model names genes by KEGG entries, such as myl:C3E77_01360. These are probably homologs, not this organism's own genes.

reaction | equation | compartment | EC | gene rule | PMID
rxn34232_c: Hexokinase | ATP + D-Glucose <-> ADP + H+ + D-glucose-6-phosphate | cytosol | 2.7.1.1, 2.7.1.2 | myl:C3E77_01360 or cbe:Cbei_4565 or fmo:C4N19_01680 or sor:SOR_0689 | -
rxn28001_c: Myo-Inositol-1(Or 4)-Monophosphatase | Inositol 3-phosphate + H2O -> Phosphate + L-Inositol | cytosol | 3.1.3.25 | stv:V470_03305 | -
rxn32259_c: Dtdp-4-Dehydrorhamnose Reductase | dTDP-4-oxo-L-rhamnose + NADPH + H+ <-> dTDP-rhamnose + NADP | cytosol | 1.1.1.133 | strn:SNAG_1589 | -